SRR9220342.asm1 (Gibbons-Lab/2021_microbiome_course_data): Fatty Acid Degradation
Organism: an organism or community that the file does not name
7 reactions and 10 genes.
The model file names no subsystems; reactions are grouped by the subsystem or pathway that their identifiers have in BiGG, VMH, KEGG or MetaCyc, so a group may be only a fragment of its pathway.

1. Acyl-CoA dehydrogenase (butanoyl-CoA) (ACOAD1), EC 1.3.1.44, 1.3.1.9, 1.3.99.2
   Crotonoyl-CoA + H+ + NADH -> Butanoyl-CoA + NAD+  (cytosol)
   Genes: k141_77_155

2. Acyl-CoA dehydrogenase (hexanoyl-CoA) (ACOAD2), EC 1.3.1.44
   H+ + Trans-Hex-2-enoyl-CoA + NADH <-> Hexanoyl-CoA (n-C6:0CoA) + NAD+  (cytosol)
   Genes: k141_200_45 or k141_77_155

3. Acyl-CoA dehydrogenase (octanoyl-CoA) (ACOAD3), EC 1.3.99.3
   NAD+ + Octanoyl-CoA (n-C8:0CoA) <-> H+ + NADH + Trans-Oct-2-enoyl-CoA  (cytosol)
   Genes: k141_200_45 or k141_77_155

4. Fatty acid  CoA ligase  tetradecanoate (FACOAL140)
   ATP + CoA + Tetradecanoate (n-C14:0) -> AMP + Diphosphate + Tetradecanoyl-CoA (n-C14:0CoA)  (cytosol)
   Genes: k141_187_158 or k141_187_263 or k141_27_8 or k141_67_15 or k141_93_153

5. Acyl-CoA dehydrogenase (tetradecanoyl-CoA) (ACOAD6), EC 1.3.99.3
   NAD+ + Tetradecanoyl-CoA (n-C14:0CoA) <-> H+ + NADH + Trans-Tetradec-2-enoyl-CoA  (cytosol)
   Genes: k141_200_45 or k141_77_155

6. 3 hydroxyacyl CoA dehydratase  3 hydroxybutanoyl CoA (HBCE)
   (S)-3-Hydroxybutanoyl-CoA <-> (R)-3-Hydroxybutyryl-CoA  (cytosol)
   Genes: k141_105_23 or k141_10_97

7. R hydroxy acyl CoA thioesterase  C40 (HBRCH)
   (R)-3-Hydroxybutyryl-CoA + H2O -> (R)-3-Hydroxybutanoate + CoA + H+  (cytosol)
   Genes: k141_34_40

Genes: k141_77_155, k141_200_45, k141_187_158, k141_187_263, k141_27_8, k141_67_15, k141_93_153, k141_105_23, k141_10_97, k141_34_40